One subsystem of SRR9220580.asm1 (Gibbons-Lab/2021_microbiome_course_data), a genome-scale metabolic model of an organism or community that the file does not name: 19 reactions and 11 genes.
The model file names no subsystems; reactions are grouped by the subsystem or pathway that their identifiers have in BiGG, VMH, KEGG or MetaCyc, so a group may be only a fragment of its pathway.

1. Ampicilin  transport out via proton antiport TtgABC system  cytoplasmexternal
   Ampicillin [cytosol] + H+ [periplasm] -> Ampicillin [extracellular space] + H+ [cytosol]
   Genes: (k141_21_303 and k141_21_304 and k141_21_305) or (k141_273_35 and k141_273_36 and k141_678_117)

2. Ampicilin  transport out via proton antiport TtgABC system  periplasmexternal
   Ampicillin [periplasm] + H+ [periplasm] -> Ampicillin [extracellular space] + H+ [cytosol]
   Genes: (k141_21_303 and k141_21_304 and k141_21_305) or (k141_273_35 and k141_273_36 and k141_678_117)

3. Chloramphenicol extrusion
   Chloramphenicol [cytosol] + H+ [periplasm] -> Chloramphenicol [extracellular space] + H+ [cytosol]
   Genes: (k141_21_303 and k141_21_304 and k141_21_305) or (k141_273_35 and k141_273_36 and k141_678_117)

4. Chloramphenicol extrusion via ABC system
   ATP [cytosol] + Chloramphenicol [cytosol] + H2O [cytosol] -> ADP [cytosol] + Chloramphenicol [extracellular space] + H+ [cytosol] + Phosphate [cytosol]
   Genes: k141_360_66

5. Formaldehyde extrusion pump
   Formaldehyde [cytosol] + H+ [periplasm] -> Formaldehyde [extracellular space] + H+ [cytosol]
   Genes: k141_21_377 and k141_307_6

6. Formaldehyde extrusion  pp
   Formaldehyde [cytosol] + H+ [periplasm] -> Formaldehyde [periplasm] + H+ [cytosol]
   Genes: k141_322_152

7. Indole 3 acetic acid export  periplasm
   H+ [periplasm] + Indole 3 acetate [cytosol] -> H+ [cytosol] + Indole 3 acetate [periplasm]

8. Indole transport out via proton antiport  cytosolexternal
   H+ [periplasm] + Indole [cytosol] -> H+ [cytosol] + Indole [extracellular space]
   Genes: (k141_21_303 and k141_21_304 and k141_21_305) or (k141_273_35 and k141_273_36 and k141_678_117)

9. Indole transport out via proton antiport  periplasmexternal
   H+ [periplasm] + Indole [periplasm] -> H+ [cytosol] + Indole [extracellular space]
   Genes: (k141_21_303 and k141_21_304 and k141_21_305) or (k141_273_35 and k141_273_36 and k141_678_117)

10. M xylene  transport out via proton antiport  cytosolexternal
   H+ [periplasm] + M-Xylene [cytosol] -> H+ [cytosol] + M-Xylene [extracellular space]
   Genes: (k141_21_303 and k141_21_304 and k141_21_305) or (k141_273_35 and k141_273_36 and k141_678_117)

11. M xylene transport out via proton antiport  periplasmexternal
   H+ [periplasm] + M-Xylene [periplasm] -> H+ [cytosol] + M-Xylene [extracellular space]
   Genes: (k141_21_303 and k141_21_304 and k141_21_305) or (k141_273_35 and k141_273_36 and k141_678_117)

12. Phenylethanol extrusiont via ABC system
   ATP [cytosol] + H2O [cytosol] + Phenylethyl alcohol [cytosol] -> ADP [cytosol] + H+ [cytosol] + Phenylethyl alcohol [extracellular space] + Phosphate [cytosol]
   Genes: k141_360_66

13. P xylene  transport out via proton antiport  cytosolexternal
   H+ [periplasm] + P-methyltoluene [cytosol] -> H+ [cytosol] + P-methyltoluene [extracellular space]
   Genes: (k141_21_303 and k141_21_304 and k141_21_305) or (k141_273_35 and k141_273_36 and k141_678_117)

14. P xylene transport out via proton antiport  periplasmexternal
   H+ [periplasm] + P-methyltoluene [periplasm] -> H+ [cytosol] + P-methyltoluene [extracellular space]
   Genes: (k141_21_303 and k141_21_304 and k141_21_305) or (k141_273_35 and k141_273_36 and k141_678_117)

15. Toluene  transport out via proton antiport  cytosolexternal
   H+ [periplasm] + Toluene [cytosol] -> H+ [cytosol] + Toluene [extracellular space]
   Genes: (k141_21_303 and k141_21_304 and k141_21_305) or (k141_273_35 and k141_273_36 and k141_678_117)

16. Toluene  transport out via proton antiport  cytosolperiplasm
   H+ [periplasm] + Toluene [cytosol] -> H+ [cytosol] + Toluene [periplasm]
   Genes: k141_306_119

17. Toluene transport out via proton antiport  periplasmexternal
   H+ [periplasm] + Toluene [periplasm] -> H+ [cytosol] + Toluene [extracellular space]
   Genes: (k141_21_303 and k141_21_304 and k141_21_305) or (k141_273_35 and k141_273_36 and k141_678_117)

18. Tetracycline transport via TtgABC  system
   H+ [periplasm] + Tetracycline [cytosol] -> H+ [cytosol] + Tetracycline [extracellular space]
   Genes: (k141_21_303 and k141_21_304 and k141_21_305) or (k141_273_35 and k141_273_36 and k141_678_117)

19. Tetracycline Efflux  MSF
   H+ [periplasm] + Tetracycline [cytosol] -> H+ [cytosol] + Tetracycline [periplasm]
   Genes: k141_306_119

Genes: k141_21_303, k141_21_304, k141_21_305, k141_273_35, k141_273_36, k141_678_117, k141_360_66, k141_21_377, k141_307_6, k141_322_152, k141_306_119

Subsystem: Transport, solvent extrusion